Pathway: Biosynthesis of secondary metabolites - Roseiflexus castenholzii (part 2 of 3)
KEGG pathway rca01110
Organism: Roseiflexus castenholzii (Prokaryotes > Bacteria > Chloroflexota > Roseiflexus)
Projected from a reference pathway through KEGG orthologs, so not all of it need apply to this organism.

Trehalose biosynthesis, D-glucose-1P => trehalose (module M00565, partly present):
4. Starch <=> Maltodextrin. Starch + n H2O <=> (n+1) Maltodextrin (R11261, EC 3.2.1.68). Catalysed by isoamylase: Rcas_1247.
5. Maltodextrin <=> 1-alpha-D-[(1->4)-alpha-D-Glucosyl](n-1)-alpha-D-glucopyranoside. Reaction R01824. No gene is listed for this step.
6. 1-alpha-D-[(1->4)-alpha-D-Glucosyl](n-1)-alpha-D-glucopyranoside <=> alpha,alpha-Trehalose. Reaction R11256. No gene is listed for this step.

Phenylalanine biosynthesis, chorismate => phenylpyruvate => phenylalanine (module M00024, partly present):
1. Chorismate <=> Prephenate (R01715, EC 5.4.99.5). Catalysed by chorismate mutase: Rcas_3119.
2. Prephenate <=> Phenylpyruvate. Prephenate <=> Phenylpyruvate + H2O + CO2 (R01373, EC 4.2.1.51). Catalysed by prephenate dehydratase: Rcas_1552.
3. Phenylpyruvate <=> L-Phenylalanine. L-Phenylalanine + 2-Oxoglutarate <=> Phenylpyruvate + L-Glutamate (R00694, EC 2.6.1.9). Catalysed by histidinol-phosphate aminotransferase: Rcas_0200.

Further reactions:
* 3-Oxo-OPC8-CoA <=> OPC6-CoA. OPC6-CoA + Acetyl-CoA <=> CoA + 3-Oxo-OPC8-CoA (R07891, EC 2.3.1.16). Catalysed by acetyl-CoA acyltransferase: Rcas_1886, Rcas_2480.
* 3-Oxo-OPC6-CoA <=> OPC4-CoA. OPC4-CoA + Acetyl-CoA <=> CoA + 3-Oxo-OPC6-CoA (R07895, EC 2.3.1.16). Catalysed by acetyl-CoA acyltransferase: Rcas_1886, Rcas_2480.
* 3-Oxo-OPC4-CoA <=> (+)-7-Isojasmonic acid CoA. (+)-7-Isojasmonic acid CoA + Acetyl-CoA <=> CoA + 3-Oxo-OPC4-CoA (R07899, EC 2.3.1.16). Catalysed by acetyl-CoA acyltransferase: Rcas_1886, Rcas_2480.
* Glycolate + Oxygen <=> Glyoxylate + Hydrogen peroxide (R00475, EC 1.1.3.15). Catalysed by glycolate dehydrogenase FAD-linked subunit: Rcas_4146; glycolate dehydrogenase FAD-binding subunit: Rcas_4144; glycolate dehydrogenase iron-sulfur subunit: Rcas_0824, Rcas_4296.
* Glyoxylate + L-Glutamate <=> 2-Oxoglutarate + Glycine. Glycine + 2-Oxoglutarate <=> Glyoxylate + L-Glutamate (R00372, EC 2.6.1.-). Catalysed by 2-aminoadipate transaminase: Rcas_1567, Rcas_2796, Rcas_3001.
* Glycine <=> L-Serine. 5,10-Methylenetetrahydrofolate + Glycine + H2O <=> Tetrahydrofolate + L-Serine (R00945, EC 2.1.2.1). Catalysed by glycine hydroxymethyltransferase: Rcas_1155.
* Hydroxypyruvate <=> D-Glycerate. D-Glycerate + NAD+ <=> Hydroxypyruvate + NADH + H+ (R01388, EC 1.1.1.26). Catalysed by glyoxylate reductase: Rcas_4324.
* Glycine <=> Ammonia. Glycine + Tetrahydrofolate + NAD+ <=> 5,10-Methylenetetrahydrofolate + Ammonia + CO2 + NADH + H+ (R01221, EC 1.4.1.27). Catalysed by glycine cleavage system P protein (glycine dehydrogenase) subunit 1: Rcas_2283; glycine cleavage system P protein (glycine dehydrogenase) subunit 2: Rcas_2281; dihydrolipoyl dehydrogenase: Rcas_2104; glycine cleavage system T protein (aminomethyltransferase): Rcas_2285; glycine cleavage system H protein: Rcas_2284.
* Riboflavin <=> FMN. ATP + Riboflavin <=> ADP + FMN (R00549, EC 2.7.1.26). Catalysed by riboflavin kinase / FMN adenylyltransferase: Rcas_1127.
* FMN <=> FAD. ATP + FMN <=> Diphosphate + FAD (R00161, EC 2.7.7.2). Catalysed by riboflavin kinase / FMN adenylyltransferase: Rcas_1127.
* 2-Methoxy-6-all-trans-polyprenyl-1,4-benzoquinol <=> 5-Methoxy-2-methyl-3-(all-trans-polyprenyl)benzene-1,4-diol. S-Adenosyl-L-methionine + 2-Methoxy-6-all-trans-polyprenyl-1,4-benzoquinol <=> S-Adenosyl-L-homocysteine + 5-Methoxy-2-methyl-3-(all-trans-polyprenyl)benzene-1,4-diol (R09737, EC 2.1.1.201). Catalysed by demethylmenaquinone methyltransferase / 2-methoxy-6-polyprenyl-1,4-benzoquinol methylase: Rcas_1295.
* D-Fructose 6-phosphate <=> D-Mannose 6-phosphate. D-Mannose 6-phosphate <=> D-Fructose 6-phosphate (R00772, EC 5.3.1.8). Catalysed by mannose-6-phosphate isomerase: Rcas_1081.
* D-Mannose 6-phosphate <=> D-Mannose 1-phosphate (R01818, EC 5.4.2.8). Catalysed by phosphomannomutase: Rcas_1218, Rcas_4303; phosphomannomutase / phosphoglucomutase: Rcas_2720; mannose-1-phosphate guanylyltransferase / phosphomannomutase: Rcas_0740.
* D-Mannose 1-phosphate <=> GDP-mannose. GTP + D-Mannose 1-phosphate <=> Diphosphate + GDP-mannose (R00885, EC 2.7.7.13). Catalysed by mannose-1-phosphate guanylyltransferase: Rcas_3282, Rcas_3313; mannose-1-phosphate guanylyltransferase / phosphomannomutase: Rcas_0740.
* L-Galactose <=> L-Galactono-1,4-lactone. L-Galactose + NAD+ <=> L-Galactono-1,4-lactone + NADH + H+ (R07675, EC 1.1.1.122). Catalysed by D-threo-aldose 1-dehydrogenase: Rcas_4422.
* Isopenicillin N <=> Penicillin N (R04147, EC 5.1.1.17). Catalysed by isopenicillin-N epimerase: Rcas_3584.
* Uroporphyrinogen III <=> Precorrin 2. 2 S-Adenosyl-L-methionine + Uroporphyrinogen III <=> 2 S-Adenosyl-L-homocysteine + Precorrin 2 (R03194, EC 2.1.1.107). Catalysed by uroporphyrin-III C-methyltransferase: Rcas_0636.
* Anthraniloyl-CoA <=> 2-Methylquinolin-4-ol. Anthraniloyl-CoA + 2 Malonyl-CoA <=> 2-Methylquinolin-4-ol + 3 CO2 + 3 CoA (R12049, EC 2.3.1.-). Catalysed by acyl carrier protein: Rcas_3256.
* Indoleglycerol phosphate <=> Indole. Indoleglycerol phosphate <=> Indole + D-Glyceraldehyde 3-phosphate (R02340, EC 4.2.1.20). Catalysed by tryptophan synthase alpha chain: Rcas_1948; tryptophan synthase beta chain: Rcas_2763; tryptophan synthase beta chain: Rcas_2159.
* L-Methionine <=> S-Adenosyl-L-methionine. Orthophosphate + Diphosphate + S-Adenosyl-L-methionine <=> ATP + L-Methionine + H2O (R00177, EC 2.5.1.6). Catalysed by S-adenosylmethionine synthetase: Rcas_0160, Rcas_1562.
* (R)-5-Diphosphomevalonate <=> Isopentenyl diphosphate. ATP + (R)-5-Diphosphomevalonate <=> ADP + Orthophosphate + Isopentenyl diphosphate + CO2 (R01121, EC 4.1.1.33). Catalysed by diphosphomevalonate decarboxylase: Rcas_0936.
* Fe-coproporphyrin III <=> Heme. Fe-coproporphyrin III + 2 S-Adenosyl-L-methionine <=> Heme + 2 CO2 + 2 5'-Deoxyadenosine + 2 L-Methionine (R12002, EC 1.3.98.6). Catalysed by AdoMet-dependent heme synthase: Rcas_1583.
* L-Arogenate <=> L-Phenylalanine. L-Arogenate <=> L-Phenylalanine + H2O + CO2 (R00691, EC 4.2.1.51). Catalysed by prephenate dehydratase: Rcas_1552.
* trans,trans-Farnesyl diphosphate <=> di-trans,poly-cis-Undecaprenyl diphosphate. trans,trans-Farnesyl diphosphate + 8 Isopentenyl diphosphate <=> di-trans,poly-cis-Undecaprenyl diphosphate + 8 Diphosphate (R06447, EC 2.5.1.31). Catalysed by undecaprenyl diphosphate synthase: Rcas_3929.
* Acyl-carrier protein + Malonyl-CoA <=> Malonyl-[acyl-carrier protein]. Malonyl-CoA + Acyl-carrier protein <=> CoA + Malonyl-[acyl-carrier protein] (R01626, EC 2.3.1.39). Catalysed by [acyl-carrier-protein] S-malonyltransferase: Rcas_1491.
* Acetyl-CoA <=> Malonyl-CoA. ATP + Acetyl-CoA + HCO3- <=> ADP + Orthophosphate + Malonyl-CoA (R00742, EC 6.4.1.2). Catalysed by acetyl-CoA carboxylase, biotin carboxylase subunit: Rcas_2882, Rcas_2931, Rcas_2955; acetyl-CoA carboxylase carboxyl transferase subunit alpha: Rcas_1151, Rcas_2928; acetyl-CoA carboxylase carboxyl transferase subunit beta: Rcas_1152, Rcas_2927; acetyl-CoA carboxylase biotin carboxyl carrier protein: Rcas_2899; acetyl-CoA/propionyl-CoA/long-chain acyl-CoA carboxylase, biotin carboxylase, biotin carboxyl carrier protein: Rcas_4290.
* Acetaldehyde <=> Acetate. Acetaldehyde + NAD+ + H2O <=> Acetate + NADH + H+ (R00710, EC 1.2.1.3). Catalysed by aldehyde dehydrogenase (NAD+): Rcas_0272.
* Acetate <=> Acetyl-CoA. ATP + Acetate + CoA <=> AMP + Diphosphate + Acetyl-CoA (R00235, EC 6.2.1.1). Catalysed by acetyl-CoA synthetase: Rcas_3934, Rcas_3935.
* Propanoyl-CoA + Acetyl-CoA <=> 2-Methylacetoacetyl-CoA. Propanoyl-CoA + Acetyl-CoA <=> CoA + 2-Methylacetoacetyl-CoA (R00927, EC 2.3.1.16). Catalysed by acetyl-CoA acyltransferase: Rcas_1886, Rcas_2480.
* cis-beta-D-Glucosyl-2-hydroxycinnamate <=> cis-2-Hydroxycinnamate. cis-beta-D-Glucosyl-2-hydroxycinnamate + H2O <=> cis-2-Hydroxycinnamate + D-Glucose (R04998, EC 3.2.1.21). Catalysed by beta-glucosidase: Rcas_0919; beta-glucosidase: Rcas_0521, Rcas_1932.
* Malonyl-CoA <=> Dodecanoyl-[acyl-carrier protein]. Malonyl-CoA + Acetyl-CoA <=> Dodecanoyl-[acyl-carrier protein] (R11671). Catalysed by 3-oxoacyl-[acyl-carrier protein] reductase: Rcas_0104, Rcas_0151, Rcas_2488, Rcas_2536, Rcas_3253, Rcas_3966; enoyl-[acyl-carrier protein] reductase I: Rcas_3406; [acyl-carrier-protein] S-malonyltransferase: Rcas_1491.
* Phosphoenolpyruvate + Glycerone <=> Pyruvate + Glycerone phosphate (R01012, EC 2.7.1.121). Catalysed by phosphoenolpyruvate---glycerone phosphotransferase subunit DhaK: Rcas_2044, Rcas_4109.
* Glycerone phosphate <=> sn-Glycerol 1-phosphate. sn-Glycerol 1-phosphate + NAD+ <=> Glycerone phosphate + NADH + H+ (R05679, EC 1.1.1.261). Catalysed by glycerol-1-phosphate dehydrogenase [NAD(P)+]: Rcas_1386.
* Heptaprenylglycerol <=> Diacetylheptaprenylglycerol. Heptaprenylglycerol + 2 Acetyl-CoA <=> Diacetylheptaprenylglycerol + 2 CoA (R12701, EC 2.3.1.-). Catalysed by heptaprenylglycerol acetyltransferase: Rcas_3543.
* Glycerone phosphate <=> sn-Glycerol 1-phosphate. sn-Glycerol 1-phosphate + NADP+ <=> Glycerone phosphate + NADPH + H+ (R05680, EC 1.1.1.261). Catalysed by glycerol-1-phosphate dehydrogenase [NAD(P)+]: Rcas_1386.
* Pyruvate <=> Phosphoenolpyruvate. ATP + Pyruvate <=> ADP + Phosphoenolpyruvate (R00200, EC 2.7.1.40). Catalysed by pyruvate kinase: Rcas_1692.
* Pyruvate <=> Acetyl-CoA. Pyruvate + CoA + NAD+ <=> Acetyl-CoA + CO2 + NADH + H+ (R00209, EC 1.2.1.104). Catalysed by pyruvate dehydrogenase E1 component subunit alpha: Rcas_2013; pyruvate dehydrogenase E1 component subunit beta: Rcas_2012; pyruvate dehydrogenase E1 component: Rcas_1946; dihydrolipoyl dehydrogenase: Rcas_2104; pyruvate dehydrogenase E2 component (dihydrolipoyllysine-residue acetyltransferase): Rcas_2011.
* Pyruvate <=> Acetyl-CoA. 2 Reduced ferredoxin + Acetyl-CoA + CO2 + 2 H+ <=> 2 Oxidized ferredoxin + Pyruvate + CoA (R01196, EC 1.2.7.1, 1.2.7.11). Catalysed by 2-oxoglutarate/2-oxoacid ferredoxin oxidoreductase subunit alpha: Rcas_2308, Rcas_3577; 2-oxoglutarate/2-oxoacid ferredoxin oxidoreductase subunit beta: Rcas_2309, Rcas_3576; pyruvate-ferredoxin/flavodoxin oxidoreductase: Rcas_4052.
* Oxaloacetate <=> Phosphoenolpyruvate. GTP + Oxaloacetate <=> GDP + Phosphoenolpyruvate + CO2 (R00431, EC 4.1.1.32). Catalysed by phosphoenolpyruvate carboxykinase (GTP): Rcas_2846.
* Oxaloacetate <=> Phosphoenolpyruvate. ITP + Oxaloacetate <=> IDP + Phosphoenolpyruvate + CO2 (R00726, EC 4.1.1.32). Catalysed by phosphoenolpyruvate carboxykinase (GTP): Rcas_2846.
* Dopamine <=> 3,4-Dihydroxyphenylacetaldehyde. Dopamine + H2O + Oxygen <=> 3,4-Dihydroxyphenylacetaldehyde + Ammonia + Hydrogen peroxide (R04300, EC 1.4.3.4). Catalysed by monoamine oxidase: Rcas_1963.
* L-Tyrosine <=> 3-(4-Hydroxyphenyl)pyruvate. L-Tyrosine + H2O + Oxygen <=> 3-(4-Hydroxyphenyl)pyruvate + Ammonia + Hydrogen peroxide (R00729, EC 1.4.3.2). Catalysed by L-amino-acid oxidase: Rcas_1864.
* L-Tyrosine <=> 3-(4-Hydroxyphenyl)pyruvate. L-Tyrosine + 2-Oxoglutarate <=> 3-(4-Hydroxyphenyl)pyruvate + L-Glutamate (R00734, EC 2.6.1.9). Catalysed by histidinol-phosphate aminotransferase: Rcas_0200.
* Geranylgeranyl diphosphate <=> Phytyl diphosphate. Geranylgeranyl diphosphate + 3 H+ + 3 NADPH <=> Phytyl diphosphate + 3 NADP+ (R02063, EC 1.3.1.83). Catalysed by geranylgeranyl diphosphate/geranylgeranyl-bacteriochlorophyllide a reductase: Rcas_3751.
* Dimethylallyl diphosphate <=> tRNA containing 6-isopentenyladenosine. Dimethylallyl diphosphate + tRNA adenine <=> Diphosphate + tRNA containing 6-isopentenyladenosine (R01122, EC 2.5.1.75). Catalysed by tRNA dimethylallyltransferase: Rcas_4310.
* Menaquinone <=> Menaquinol. Menaquinone + H+ + NADH <=> Menaquinol + NAD+ (R02964, EC 1.6.5.2). Catalysed by NAD(P)H dehydrogenase (quinone): Rcas_0643.
* Phylloquinol <=> Phylloquinone. Phylloquinone + NADH + H+ <=> Phylloquinol + NAD+ (R03816, EC 1.6.5.2). Catalysed by NAD(P)H dehydrogenase (quinone): Rcas_0643.
* L-Valine <=> 3-Methyl-2-oxobutanoic acid. L-Valine + Pyruvate <=> 3-Methyl-2-oxobutanoic acid + L-Alanine (R01215, EC 2.6.1.66). Catalysed by alanine-synthesizing transaminase: Rcas_3411.
* (R)-2-Hydroxybutane-1,2,4-tricarboxylate <=> (Z)-But-1-ene-1,2,4-tricarboxylate. (R)-2-Hydroxybutane-1,2,4-tricarboxylate <=> (Z)-But-1-ene-1,2,4-tricarboxylate + H2O (R03444, EC 4.2.1.114). Catalysed by methanogen homoaconitase large subunit: Rcas_3474; methanogen homoaconitase small subunit: Rcas_3472.
* 2-Oxoglutarate <=> Succinyl-CoA. 2 Reduced ferredoxin + Succinyl-CoA + CO2 + 2 H+ <=> 2 Oxidized ferredoxin + 2-Oxoglutarate + CoA (R01197, EC 1.2.7.11, 1.2.7.3). Catalysed by 2-oxoglutarate/2-oxoacid ferredoxin oxidoreductase subunit alpha: Rcas_2308, Rcas_3577; 2-oxoglutarate/2-oxoacid ferredoxin oxidoreductase subunit beta: Rcas_2309, Rcas_3576; 2-oxoglutarate ferredoxin oxidoreductase subunit delta: Rcas_3578; 2-oxoglutarate ferredoxin oxidoreductase subunit gamma: Rcas_3575.
* 2-Oxoglutarate <=> Succinyl-CoA. 2-Oxoglutarate + CoA + NAD+ <=> Succinyl-CoA + CO2 + NADH + H+ (R08549, EC 1.2.1.105). Catalysed by 2-oxoglutarate dehydrogenase E1 component: Rcas_1532; dihydrolipoyl dehydrogenase: Rcas_2104; 2-oxoglutarate dehydrogenase E2 component (dihydrolipoamide succinyltransferase): Rcas_1531.
* L-Glutamate <=> L-Glutamyl 5-phosphate. ATP + L-Glutamate <=> ADP + L-Glutamyl 5-phosphate (R00239, EC 2.7.2.11). Catalysed by glutamate 5-kinase: Rcas_4446.
* L-Glutamate <=> N-Acetyl-L-glutamate. Acetyl-CoA + L-Glutamate <=> CoA + N-Acetyl-L-glutamate (R00259, EC 2.3.1.1). Catalysed by amino-acid N-acetyltransferase: Rcas_2311, Rcas_3360; glutamate N-acetyltransferase / amino-acid N-acetyltransferase: Rcas_3355, Rcas_4089.
* N-Acetyl-L-glutamate <=> N-Acetyl-L-glutamate 5-phosphate. ATP + N-Acetyl-L-glutamate <=> ADP + N-Acetyl-L-glutamate 5-phosphate (R02649, EC 2.7.2.8). Catalysed by acetylglutamate kinase: Rcas_3361.
* Uroporphyrinogen I <=> Coproporphyrinogen I. Uroporphyrinogen I <=> Coproporphyrinogen I + 4 CO2 (R04972, EC 4.1.1.37). Catalysed by uroporphyrinogen decarboxylase: Rcas_0626, Rcas_2028.
* Coproporphyrinogen III <=> Coproporphyrin III. Coproporphyrinogen III + 3 Oxygen <=> Coproporphyrin III + 3 Hydrogen peroxide (R04178, EC 1.3.3.15). Catalysed by protoporphyrinogen/coproporphyrinogen III oxidase: Rcas_2024.
* Protoporphyrin <=> Magnesium protoporphyrin. ATP + Protoporphyrin + Magnesium cation + H2O <=> ADP + Orthophosphate + Magnesium protoporphyrin + 2 H+ (R03877, EC 6.6.1.1). Catalysed by magnesium chelatase subunit H: Rcas_1542, Rcas_2767; magnesium chelatase subunit D: Rcas_2540; magnesium chelatase subunit I: Rcas_1420, Rcas_1544.
* Magnesium protoporphyrin <=> Magnesium protoporphyrin monomethyl ester. S-Adenosyl-L-methionine + Magnesium protoporphyrin <=> S-Adenosyl-L-homocysteine + Magnesium protoporphyrin monomethyl ester (R04237, EC 2.1.1.11). Catalysed by magnesium-protoporphyrin O-methyltransferase: Rcas_1539.
* Magnesium protoporphyrin monomethyl ester <=> 13(1)-Hydroxy-magnesium-protoporphyrin IX 13-monomethyl ester. Magnesium protoporphyrin monomethyl ester + NADPH + H+ + Oxygen <=> 13(1)-Hydroxy-magnesium-protoporphyrin IX 13-monomethyl ester + NADP+ + H2O (R06265, EC 1.14.13.81). Catalysed by magnesium-protoporphyrin IX monomethyl ester (oxidative) cyclase: Rcas_1541.
* 13(1)-Hydroxy-magnesium-protoporphyrin IX 13-monomethyl ester <=> 13(1)-Oxo-magnesium-protoporphyrin IX 13-monomethyl ester. 13(1)-Hydroxy-magnesium-protoporphyrin IX 13-monomethyl ester + NADPH + H+ + Oxygen <=> 13(1)-Oxo-magnesium-protoporphyrin IX 13-monomethyl ester + NADP+ + 2 H2O (R06266, EC 1.14.13.81). Catalysed by magnesium-protoporphyrin IX monomethyl ester (oxidative) cyclase: Rcas_1541.
* 13(1)-Oxo-magnesium-protoporphyrin IX 13-monomethyl ester <=> Divinylprotochlorophyllide. 13(1)-Oxo-magnesium-protoporphyrin IX 13-monomethyl ester + NADPH + H+ + Oxygen <=> Divinylprotochlorophyllide + NADP+ + 2 H2O (R06267, EC 1.14.13.81). Catalysed by magnesium-protoporphyrin IX monomethyl ester (oxidative) cyclase: Rcas_1541.
* 13(1)-Oxo-magnesium-protoporphyrin IX 13-monomethyl ester <=> Divinylprotochlorophyllide. 13(1)-Oxo-magnesium-protoporphyrin IX 13-monomethyl ester + S-Adenosyl-L-methionine <=> Divinylprotochlorophyllide + 5'-Deoxyadenosine + L-Methionine (R06270, EC 1.21.98.3). Catalysed by anaerobic magnesium-protoporphyrin IX monomethyl ester cyclase: Rcas_1584.
* 13(1)-Hydroxy-magnesium-protoporphyrin IX 13-monomethyl ester <=> 13(1)-Oxo-magnesium-protoporphyrin IX 13-monomethyl ester. 13(1)-Hydroxy-magnesium-protoporphyrin IX 13-monomethyl ester + S-Adenosyl-L-methionine <=> 13(1)-Oxo-magnesium-protoporphyrin IX 13-monomethyl ester + 5'-Deoxyadenosine + L-Methionine (R06269, EC 1.21.98.3). Catalysed by anaerobic magnesium-protoporphyrin IX monomethyl ester cyclase: Rcas_1584.
* Magnesium protoporphyrin monomethyl ester <=> 13(1)-Hydroxy-magnesium-protoporphyrin IX 13-monomethyl ester. Magnesium protoporphyrin monomethyl ester + S-Adenosyl-L-methionine + H2O <=> 13(1)-Hydroxy-magnesium-protoporphyrin IX 13-monomethyl ester + 5'-Deoxyadenosine + L-Methionine (R06268, EC 1.21.98.3). Catalysed by anaerobic magnesium-protoporphyrin IX monomethyl ester cyclase: Rcas_1584.
* Heme <=> Heme O. Heme + H2O + trans,trans-Farnesyl diphosphate <=> Heme O + Diphosphate (R07411, EC 2.5.1.141). Catalysed by heme o synthase: Rcas_4304.
* Heme O <=> Heme A. Heme O + H2O + 2 Acceptor <=> Heme A + 2 Reduced acceptor (R07412, EC 1.17.99.9). Catalysed by heme a synthase: Rcas_1459.
* Heme <=> Biliverdin-IX-delta. Heme + 3 Reduced acceptor + 3 Oxygen <=> Biliverdin-IX-delta + CO + Fe2+ + 3 Acceptor + 3 H2O (R11816, EC 1.14.99.58). Catalysed by heme oxygenase (biliverdin-IX-beta and delta-forming): Rcas_3461.
* 3-Phospho-D-glycerate <=> 3-Phospho-D-glyceroyl phosphate. ATP + 3-Phospho-D-glycerate <=> ADP + 3-Phospho-D-glyceroyl phosphate (R01512, EC 2.7.2.3). Catalysed by phosphoglycerate kinase: Rcas_2070.
* 3-Phospho-D-glycerate <=> 3-Phosphonooxypyruvate. 3-Phospho-D-glycerate + NAD+ <=> 3-Phosphonooxypyruvate + NADH + H+ (R01513, EC 1.1.1.95). Catalysed by D-3-phosphoglycerate dehydrogenase / 2-oxoglutarate reductase: Rcas_0263, Rcas_0608.
* L-Serine <=> Pyruvate. L-Serine <=> Pyruvate + Ammonia (R00220, EC 4.3.1.19). Catalysed by threonine dehydratase: Rcas_0057, Rcas_0748, Rcas_1558.
* L-Serine <=> O-Phospho-L-serine. O-Phospho-L-serine + H2O <=> L-Serine + Orthophosphate (R00582, EC 3.1.3.3). Catalysed by phosphoserine / homoserine phosphotransferase: Rcas_3211; phosphoserine phosphatase: Rcas_2324.
* O-Phospho-L-serine <=> 3-Phosphonooxypyruvate. O-Phospho-L-serine + 2-Oxoglutarate <=> 3-Phosphonooxypyruvate + L-Glutamate (R04173, EC 2.6.1.52). Catalysed by phosphoserine aminotransferase: Rcas_3363.
* L-Cystathionine <=> L-Homocysteine. L-Cystathionine + H2O <=> L-Homocysteine + Ammonia + Pyruvate (R01286, EC 4.4.1.13). Catalysed by cysteine-S-conjugate beta-lyase: Rcas_0299.
* L-Homocysteine <=> L-Methionine. 5-Methyltetrahydrofolate + L-Homocysteine <=> Tetrahydrofolate + L-Methionine (R00946, EC 2.1.1.13). Catalysed by 5-methyltetrahydrofolate--homocysteine methyltransferase: Rcas_3878.
* 2-(2'-Methylthio)ethylmalic acid <=> 3-(2'-Methylthio)ethylmalic acid (R08620, EC 4.2.1.170). Catalysed by 3-isopropylmalate/(R)-2-methylmalate dehydratase large subunit: Rcas_1549, Rcas_3516.
* 2-Oxo-5-methylthiopentanoic acid <=> Homomethionine. 2-Oxo-5-methylthiopentanoic acid + L-Amino acid <=> Homomethionine + 2-Oxo acid (R08622, EC 2.6.1.-). Catalysed by branched-chain amino acid aminotransferase: Rcas_1550, Rcas_2479.
* L-Homocysteine <=> L-Methionine. 5-Methyltetrahydropteroyltri-L-glutamate + L-Homocysteine <=> Tetrahydropteroyltri-L-glutamate + L-Methionine (R04405, EC 2.1.1.14). Catalysed by 5-methyltetrahydropteroyltriglutamate--homocysteine methyltransferase: Rcas_2758.
* D-Glycerate <=> 2-Phospho-D-glycerate. D-Glycerate + ATP <=> 2-Phospho-D-glycerate + ADP (R08572, EC 2.7.1.165). Catalysed by glycerate 2-kinase: Rcas_3272.
* 2-Phospho-D-glycerate <=> Phosphoenolpyruvate. 2-Phospho-D-glycerate <=> Phosphoenolpyruvate + H2O (R00658, EC 4.2.1.11). Catalysed by enolase 1/2/3: Rcas_0074.
* 2-Phospho-D-glycerate <=> 3-Phospho-D-glycerate (R01518, EC 5.4.2.11, 5.4.2.12). Catalysed by 2,3-bisphosphoglycerate-dependent phosphoglycerate mutase: Rcas_3330; 2,3-bisphosphoglycerate-independent phosphoglycerate mutase: Rcas_0656.
* Ammonia <=> L-Glutamine. L-Glutamine + H2O <=> L-Glutamate + Ammonia (R00256, EC 3.5.1.2, 6.3.5.5). Catalysed by carbamoyl-phosphate synthase large subunit: Rcas_3357; carbamoyl-phosphate synthase small subunit: Rcas_3359; phosphoribosylformylglycinamidine synthase subunit PurQ / glutaminase: Rcas_3277.
* L-Proline <=> (S)-1-Pyrroline-5-carboxylate. L-Proline + NAD+ <=> (S)-1-Pyrroline-5-carboxylate + NADH + H+ (R01248, EC 1.5.1.2). Catalysed by pyrroline-5-carboxylate reductase: Rcas_1154.
* L-Proline <=> (S)-1-Pyrroline-5-carboxylate. L-Proline + NADP+ <=> (S)-1-Pyrroline-5-carboxylate + NADPH + H+ (R01251, EC 1.5.1.2). Catalysed by pyrroline-5-carboxylate reductase: Rcas_1154.
* Links D-Glyceraldehyde and D-Glycerate. D-Glyceraldehyde + NAD+ + H2O <=> D-Glycerate + NADH + H+ (R01752, EC 1.2.1.3). Catalysed by aldehyde dehydrogenase (NAD+): Rcas_0272.
* Phosphatidylserine <=> Phosphatidylethanolamine. Phosphatidylserine <=> Phosphatidylethanolamine + CO2 (R02055, EC 4.1.1.65). Catalysed by phosphatidylserine decarboxylase: Rcas_1663.
* Phosphatidate <=> CDP-diacylglycerol. CTP + Phosphatidate <=> Diphosphate + CDP-diacylglycerol (R01799, EC 2.7.7.41). Catalysed by phosphatidate cytidylyltransferase: Rcas_3930.
* Phosphatidate <=> 1-Acyl-sn-glycerol 3-phosphate. Phosphatidate + CoA <=> 1-Acyl-sn-glycerol 3-phosphate + Acyl-CoA (R02241, EC 2.3.1.51). Catalysed by 1-acyl-sn-glycerol-3-phosphate acyltransferase: Rcas_2771.
* 1,2-Diacyl-sn-glycerol <=> Phosphatidate. ATP + 1,2-Diacyl-sn-glycerol <=> ADP + Phosphatidate (R02240, EC 2.7.1.107). Catalysed by diacylglycerol kinase (ATP): Rcas_4282.
* Links Triacylglycerol and 1,2-Diacyl-sn-glycerol. Triacylglycerol + CoA <=> 1,2-Diacyl-sn-glycerol + Acyl-CoA (R02251, EC 2.3.1.20). Catalysed by wax synthase / diacylglycerol O-acyltransferase: Rcas_2331, Rcas_2386.
* Links 1,2-Diacyl-sn-glycerol and Sulfoquinovosyldiacylglycerol. UDP-6-sulfoquinovose + 1,2-Diacyl-sn-glycerol <=> Sulfoquinovosyldiacylglycerol + UDP (R06867). Catalysed by sulfoquinovosyltransferase: Rcas_2688.
* ADP <=> ATP. ATP + NDP <=> ADP + Nucleoside triphosphate (R00331, EC 2.7.4.6). Catalysed by nucleoside-diphosphate kinase: Rcas_0034.
* L-Glutamate 5-semialdehyde <=> L-Glutamyl 5-phosphate. L-Glutamate 5-semialdehyde + Orthophosphate + NADP+ <=> L-Glutamyl 5-phosphate + NADPH + H+ (R03313, EC 1.2.1.41). Catalysed by glutamate-5-semialdehyde dehydrogenase: Rcas_4447.
* N-Acetyl-L-glutamate 5-semialdehyde <=> N-Acetyl-L-glutamate 5-phosphate. N-Acetyl-L-glutamate 5-semialdehyde + Orthophosphate + NADP+ <=> N-Acetyl-L-glutamate 5-phosphate + NADPH + H+ (R03443, EC 1.2.1.38). Catalysed by N-acetyl-gamma-glutamyl-phosphate reductase: Rcas_3362.
* S-Adenosylmethioninamine + Putrescine <=> Spermidine. S-Adenosylmethioninamine + Putrescine <=> 5'-Methylthioadenosine + Spermidine (R01920, EC 2.5.1.16). Catalysed by spermidine synthase: Rcas_0169, Rcas_0517, Rcas_3570.
* sn-Glycerol 3-phosphate <=> Glycerone phosphate. sn-Glycerol 3-phosphate + FAD <=> Glycerone phosphate + FADH2 (R00848, EC 1.1.5.3). Catalysed by glycerol-3-phosphate dehydrogenase: Rcas_4111; glycerol-3-phosphate dehydrogenase subunit B: Rcas_4112; glycerol-3-phosphate dehydrogenase subunit C: Rcas_4113.
* sn-Glycerol 3-phosphate <=> 1-Acyl-sn-glycerol 3-phosphate. Acyl phosphate + sn-Glycerol 3-phosphate <=> 1-Acyl-sn-glycerol 3-phosphate + Orthophosphate (R12241, EC 2.3.1.275). Catalysed by acyl phosphate:glycerol-3-phosphate acyltransferase: Rcas_1072.
* D-Ribulose 5-phosphate <=> D-Xylulose 5-phosphate (R01529, EC 5.1.3.1). Catalysed by ribulose-phosphate 3-epimerase: Rcas_2057.
* 2-Polyprenyl-6-methoxy-1,4-benzoquinone <=> 2-Polyprenyl-3-methyl-6-methoxy-1,4-benzoquinone. 2-Polyprenyl-6-methoxy-1,4-benzoquinone + S-Adenosyl-L-methionine <=> 2-Polyprenyl-3-methyl-6-methoxy-1,4-benzoquinone + S-Adenosyl-L-homocysteine (R08774). Catalysed by demethylmenaquinone methyltransferase / 2-methoxy-6-polyprenyl-1,4-benzoquinol methylase: Rcas_1295.
* D-Fructose 6-phosphate <=> D-Fructose 1,6-bisphosphate. ATP + D-Fructose 6-phosphate <=> ADP + D-Fructose 1,6-bisphosphate (R00756, EC 2.7.1.11). Catalysed by 6-phosphofructokinase 1: Rcas_1875; ATP-dependent phosphofructokinase / diphosphate-dependent phosphofructokinase: Rcas_2513, Rcas_2515.
* D-Fructose 1,6-bisphosphate <=> Glycerone phosphate + D-Glyceraldehyde 3-phosphate (R01068, EC 4.1.2.13). Catalysed by fructose 1,6-bisphosphate aldolase/phosphatase: Rcas_3026.
* D-Glyceraldehyde 3-phosphate <=> Glycerone phosphate (R01015, EC 5.3.1.1). Catalysed by triosephosphate isomerase (TIM): Rcas_0991.
* D-Glyceraldehyde 3-phosphate <=> 3-Phospho-D-glyceroyl phosphate. D-Glyceraldehyde 3-phosphate + Orthophosphate + NAD+ <=> 3-Phospho-D-glyceroyl phosphate + NADH + H+ (R01061, EC 1.2.1.12). Catalysed by glyceraldehyde 3-phosphate dehydrogenase (phosphorylating): Rcas_1157, Rcas_3283.
